bin33.mdl (vicru93/Community-scale-metabolic-modelling-in-AD): Nitrogen metabolism
Organism: an organism or community that the file does not name
4 reactions and 6 genes.
The model file names no subsystems; reactions are grouped by the subsystem or pathway that their identifiers have in BiGG, VMH, KEGG or MetaCyc, so a group may be only a fragment of its pathway.

1. nitrous-oxide:NAD+ oxidoreductase, EC 1.7.1.14
   NADH [cytosol] + H+ [cytosol] + 2 NO [extracellular space] => H2O [cytosol] + NAD [cytosol] + Nitrous oxide [extracellular space]
   Genes: bin33.fa_assembly.RAST.CDS.1447 and bin33.fa_assembly.RAST.CDS.1447_mRNA
   KEGG R02492; MetaNetX MNXR134317, MNXR101954

2. carbonate hydro-lyase (carbon-dioxide-forming), EC 4.2.1.1
   H+ + H2CO3 <=> H2O + CO2  (cytosol)
   Genes: bin33.fa_assembly.RAST.CDS.1025 and bin33.fa_assembly.RAST.CDS.1025_mRNA
   Rhea 10751; KEGG R00132, R10092; MetaNetX MNXR138493, MNXR100482

3. ammonia:NAD+ oxidoreductase, EC 1.7.99.1, 1.7.1.10
   H2O + NAD + NH3 <=> NADH + 2 H+ + Hydroxylamine  (cytosol)
   Genes: bin33.fa_assembly.RAST.CDS.1704_mRNA and bin33.fa_assembly.RAST.CDS.1704
   Rhea 20584; KEGG R00143; MetaNetX MNXR100556

4. carbamate hydro-lyase, EC 3.5.1.110, 4.2.1.104
   2 H+ + Carbamate => CO2 + NH3  (cytosol)
   Rhea 15650, 15652; KEGG R07316; MetaNetX MNXR96481